Propanoate metabolism in Yarrowia lipolytica
Subsystem of v4.1.2 (Halion1/dFBA-Y.lipo), a genome-scale metabolic model of Yarrowia lipolytica. It holds 23 reactions and 28 genes.

- 2-oxoglutarate + gamma-aminobutyrate -> L-glutamate + succinic semialdehyde in the cytoplasm. 4-aminobutyrate transaminase (EC 2.6.1.19), encoded by YALI0E18238g. PMID 10590462. Reaction included due to bidirectional BLAST with S. cerevisiae gene, added by getModelFromHomology
- acetate + ATP + CoA -> acetyl-CoA + AMP + diphosphate in the cytoplasm. acetyl-CoA synthetase (EC 6.2.1.1), encoded by YALI0F05962g. PMID 8910545. Reaction included due to bidirectional BLAST with S. cerevisiae gene, added by getModelFromHomology
- 2 acetyl-CoA -> acetoacetyl-CoA + CoA in the cytoplasm. acetyl-CoA C-acetyltransferase (EC 2.3.1.9), encoded by YALI0B08536g or YALI0E11099g.
- acetyl-CoA + ATP + bicarbonate -> ADP + H+ + malonyl-CoA + phosphate in the cytoplasm. acetyl-CoA carboxylase, reaction (EC 6.3.4.14), encoded by YALI0E30591g and YALI0C11407g. Reaction included due to orthology and bidirectional BLAST with S. cerevisiae gene, added by getModelFromHomology
- acetate + ATP + CoA -> acetyl-CoA + AMP + diphosphate in the mitochondrion. acetyl-CoA synthetase (EC 6.2.1.1), encoded by YALI0F05962g. Reaction included due to bidirectional BLAST with S. cerevisiae gene, added by getModelFromHomology
- 2 acetyl-CoA -> acetoacetyl-CoA + CoA in the mitochondrion. acetyl-CoA C-acetyltransferase (EC 2.3.1.9), encoded by YALI0B08536g or YALI0E11099g.
- acetyl-CoA + ATP + bicarbonate -> ADP + H+ + phosphate + malonyl-CoA in the mitochondrion. acetyl-Coa carboxylase (EC 6.3.4.14, 6.4.1.2), encoded by YALI0C11407g. PMID 14761959. Reaction included due to bidirectional BLAST with S. cerevisiae gene, added by getModelFromHomology
- ATP + CoA + acetate -> acetyl-CoA + AMP + diphosphate in the nucleus. acetyl-CoA synthetase nuclear (EC 6.2.1.1), encoded by YALI0F05962g. PMID 16857587. Reaction included due to bidirectional BLAST with S. cerevisiae gene, added by getModelFromHomology
- 2-methylcitrate <-> (2S,3R)-3-hydroxybutane-1,2,3-tricarboxylic acid in the mitochondrion. aconitase (EC 4.2.1.79), encoded by YALI0F02497g. PMID 16332871. Reaction included due to orthology and bidirectional BLAST with S. cerevisiae gene, added by getModelFromHomology
- L-glycine + NAD + THF -> 5,10-methylenetetrahydrofolate + ammonium + CO2 + NADH in the mitochondrion. glycine cleavage system (EC 1.4.4.2, 1.8.1.4, 2.1.2.10), encoded by YALI0E00242g and YALI0F02849g and YALI0D20768g and YALI0A09856g. Reaction included due to orthology and bidirectional BLAST with S. cerevisiae gene, added by getModelFromHomology, manual curated grRules
- ATP + CoA + itaconate <-> ADP + itaconyl-CoA + phosphate in the mitochondrion. itaconate-CoA ligase (ADP-forming) (EC 6.2.1.5), encoded by YALI0D04741g and YALI0E24013g. PMID 9874242. Reaction included due to orthology and bidirectional BLAST with S. cerevisiae gene, added by getModelFromHomology
- H+ + methylglyoxal + NADPH -> (S)-lactaldehyde + NADP(+) in the cytoplasm. L-lactaldehyde:NADP+ 1-oxidoreductase (EC 1.1.1.-, 1.1.1.21, 1.1.1.265, 1.1.1.283), encoded by YALI0B08052g or YALI0C20251g or YALI0D07062g or YALI0D07634g or YALI0D08778g or YALI0D11616g or YALI0D12386g or YALI0F09097g or YALI0F24937g. PMID 12722185.
- CoA + NAD + pyruvate -> acetyl-CoA + CO2 + NADH in the mitochondrion. pyruvate dehydrogenase (EC 1.2.4.1, 1.8.1.4, 2.3.1.12), encoded by YALI0E27005g and YALI0F20702g and YALI0D20768g and YALI0B09845g and YALI0D23683g. PMID 8433986. Reaction included due to orthology and bidirectional BLAST with S. cerevisiae gene, added by getModelFromHomology, manual curated grRules
- 5,10-methenyl-THF + H2O -> 5-formyltetrahydrofolic acid + H+ in the mitochondrion. tetrahydrofolate aminomethyltransferase (EC 1.4.4.2, 1.8.1.4, 2.1.2.10), encoded by YALI0E00242g and YALI0F02849g and YALI0D20768g and YALI0A09856g. Reaction included due to orthology and bidirectional BLAST with S. cerevisiae gene, added by getModelFromHomology, manual curated grRules
- H+ + L-glycine + lipoamide -> CO2 + S(8)-aminomethyldihydrolipoamide in the mitochondrion. glycine-cleavage complex (lipoamide) (EC 1.4.4.2, 1.8.1.4, 2.1.2.10), encoded by YALI0E00242g and YALI0F02849g and YALI0D20768g and YALI0A09856g. Reaction included due to orthology and bidirectional BLAST with S. cerevisiae gene, added by getModelFromHomology, manual curated grRules
- S(8)-aminomethyldihydrolipoamide + THF -> 5,10-methylenetetrahydrofolate + ammonium + dihydrolipoamide in the mitochondrion. glycine-cleavage system (lipoamide) (EC 1.4.4.2, 1.8.1.4, 2.1.2.10), encoded by YALI0E00242g and YALI0F02849g and YALI0D20768g and YALI0A09856g. Reaction included due to orthology and bidirectional BLAST with S. cerevisiae gene, added by getModelFromHomology, manual curated grRules
- dihydrolipoamide + NAD -> H+ + lipoamide + NADH in the mitochondrion. glycine-cleavage complex (lipoamide) (EC 1.2.4.2, 1.4.4.2, 1.8.1.4, 2.1.2.10, 2.3.1.61), encoded by YALI0E00242g and YALI0F02849g and YALI0D20768g and YALI0A09856g. Reaction included due to orthology and bidirectional BLAST with S. cerevisiae gene, added by getModelFromHomology, manual curated grRules
- 2-oxoglutarate + H+ + lipoamide -> CO2 + S(8)-succinyldihydrolipoamide in the mitochondrion. oxoglutarate dehydrogenase (lipoamide) (EC 1.2.4.2, 1.8.1.4, 2.3.1.61), encoded by YALI0E16929g and YALI0D20768g and YALI0E33517g. PMID 10224250. Reaction included due to bidirectional BLAST with S. cerevisiae gene, added by getModelFromHomology
- CoA + S(8)-succinyldihydrolipoamide -> dihydrolipoamide + succinyl-CoA in the mitochondrion. oxoglutarate dehydrogenase (dihydrolipoamide S-succinyltransferase) (EC 1.2.4.2, 1.8.1.4, 2.3.1.61), encoded by YALI0E16929g and YALI0D20768g and YALI0E33517g. PMID 2178788. Reaction included due to bidirectional BLAST with S. cerevisiae gene, added by getModelFromHomology
- ADP + phosphate + succinyl-CoA -> ATP + CoA + succinate in the mitochondrion. succinate-CoA ligase (ADP-forming) (EC 6.2.1.5), encoded by YALI0D04741g and YALI0E24013g. PMID 9874242. Reaction included due to orthology and bidirectional BLAST with S. cerevisiae gene, added by getModelFromHomology
- H+ + L-glycine + lipoylprotein -> CO2 + S(8)-aminomethyldihydrolipoylprotein in the mitochondrion. glycine-cleavage complex (lipoylprotein) (EC 1.4.4.2, 1.8.1.4, 2.1.2.10), encoded by YALI0E00242g and YALI0F02849g and YALI0D20768g and YALI0A09856g. Reaction included due to orthology and bidirectional BLAST with S. cerevisiae gene, added by getModelFromHomology, manual curated grRules
- S(8)-aminomethyldihydrolipoylprotein + THF -> 5,10-methylenetetrahydrofolate + ammonium + dihydrolipoylprotein in the mitochondrion. glycine-cleavage complex (lipoylprotein) (EC 1.4.4.2, 1.8.1.4, 2.1.2.10), encoded by YALI0E00242g and YALI0F02849g and YALI0D20768g and YALI0A09856g. Reaction included due to orthology and bidirectional BLAST with S. cerevisiae gene, added by getModelFromHomology, manual curated grRules
- dihydrolipoylprotein + NAD -> H+ + lipoylprotein + NADH in the mitochondrion. glycine-cleavage complex (lipoylprotein) (EC 1.4.4.2, 1.8.1.4, 2.1.2.10), encoded by YALI0E00242g and YALI0F02849g and YALI0D20768g and YALI0A09856g. Reaction included due to orthology and bidirectional BLAST with S. cerevisiae gene, added by getModelFromHomology, manual curated grRules

Genes: YALI0E18238g, YALI0B08536g, YALI0E11099g, YALI0C11407g, YALI0E30591g, YALI0F05962g, YALI0F02497g, YALI0E00242g, YALI0F02849g, YALI0D20768g, YALI0A09856g, YALI0D04741g, YALI0E24013g, YALI0B08052g, YALI0C20251g, YALI0D07062g, YALI0D07634g, YALI0D08778g, YALI0D11616g, YALI0D12386g, YALI0F09097g, YALI0F24937g, YALI0E16929g, YALI0E33517g, YALI0E27005g, YALI0F20702g, YALI0B09845g, YALI0D23683g